One subsystem of AGORA2 Bacillus cereus HuB1 1, a genome-scale metabolic model of Bacillus cereus HuB1 1, version 2.01: 13 reactions and 16 genes.

1. 3,4-Dihydroxy-2-butanone-4-phosphate synthase, EC 4.1.99.12
   D-ribulose 5-phosphate(2-) → 3,4-dihydroxy-2-butanone 4-phosphate + Formate + H+  (cytosol)
   Genes: 1053207.3.1611_6.peg

2. riboflavin synthase, EC 2.5.1.9
   4-(1-D-Ribitylamino)-5-aminouracil + 3,4-dihydroxy-2-butanone 4-phosphate → 6,7-Dimethyl-8-(1-D-ribityl)lumazine + 2 H2O + phosphate  (cytosol)
   Genes: 1053207.3.1610_8.peg

3. riboflavin synthase, EC 2.5.1.9
   2 6,7-Dimethyl-8-(1-D-ribityl)lumazine → 4-(1-D-Ribitylamino)-5-aminouracil + Riboflavin  (cytosol)
   Genes: 1053207.3.1612_10.peg

4. Riboflavin Kinase, EC 2.7.1.26
   ATP + Riboflavin → ADP + FMN + H+  (cytosol)
   Genes: 1053207.3.1919_17_19.peg

5. FMN Adenylyltransferase, EC 2.7.7.2
   ATP + FMN + H+ → FAD + Diphosphate  (cytosol)
   Genes: 1053207.3.1919_17_19.peg

6. diaminohydroxyphosphoribosylaminopryrimidine deaminase (25drapp), EC 3.5.4.26
   2,5-Diamino-6-(ribosylamino)-4-(3H)-pyrimidinone 5-phosphate + H2O + H+ → 5-Amino-6-(5-phosphoribosylamino)uracil + Ammonium  (cytosol)
   Genes: 1053207.3.1613_2_5.peg

7. 5-amino-6-(5-phosphoribosylamino)uracil reductase, EC 1.1.1.193
   5-Amino-6-(5-phosphoribosylamino)uracil + H+ + NADPH → 5-Amino-6-(5-phosphoribitylamino)uracil + NADP+  (cytosol)
   Genes: 1053207.3.1613_2_5.peg

8. pyrimidine phosphatase, EC 3.1.3.-
   5-Amino-6-(5-phosphoribitylamino)uracil + H2O → 4-(1-D-Ribitylamino)-5-aminouracil + phosphate  (cytosol)

9. Ferroxidase, EC 1.16.3.1
   4 Fe2+ + 4 H+ + O2 → 4 Fe3+ + 2 H2O  (cytosol)
   Genes: IGE_RS18315 or IGE_RS03510

10. GTP cyclohydrolase II, EC 3.5.4.25
   GTP + 3 H2O → 2,5-Diamino-6-hydroxy-4-(5-phosphoribosylamino)-pyrimidine + Formate + 2 H+ + Diphosphate  (cytosol)
   Genes: 1053207.3.1611_6.peg

11. diaminohydroxyphosphoribosylaminopyrimidine deaminase, EC 3.5.4.26
   2,5-Diamino-6-hydroxy-4-(5-phosphoribosylamino)-pyrimidine + H2O + H+ → 5-Amino-6-(5-phosphoribosylamino)uracil + Ammonium  (cytosol)
   Genes: IGE_RS08080 and IGE_RS08080

12. GTP diphosphokinase, EC 2.7.6.5
   ATP + GTP → AMP + Guanosine 3-diphosphate 5-triphosphate + H+  (cytosol)
   Genes: IGE_RS06625 or (WP_001262795.1 or IGE_RS21890 or WP_001081482.1 or IGE_RS06925 or WP_000456218.1)

13. 5-Nucleotidase (dTMP), EC 3.1.3.35, 3.1.3.5, 3.1.3.89
   H2O + NMN → phosphate + N-Ribosylnicotinamide  (cytosol)
   Genes: IGE_RS12740 or IGE_RS08125

Subsystem: Vitamin B2 metabolism